One subsystem of AGORA2 Enterococcus faecium TX0133a04, a genome-scale metabolic model of Enterococcus faecium TX0133a04, version 2.01: 15 reactions and 16 genes.

1. S-Adenosyl-L-methionine:zymosterol C-methyltransferase
   S-Adenosyl-L-methionine + zymosterol ⇌ S-Adenosyl-L-homocysteine + Fecosterol + H+  (cytosol)
   Genes: WP_002294416.1 or HMPREF9525_RS03215 or WP_002296600.1

2. S-Adenosyl-L-methionine:bergaptol O-methyltransferase
   S-Adenosyl-L-methionine + Bergaptol ⇌ S-Adenosyl-L-homocysteine + Bergapten + H+  (cytosol)
   Genes: E6A31_RS11835

3. S-Adenosyl-L-methionine: Cycloartenol Methyltransferase
   S-Adenosyl-L-methionine + Cycloartenol ⇌ 24-Methylenecycloartanol + S-Adenosyl-L-homocysteine + H+  (cytosol)
   Genes: HMPREF9525_RS03215 or WP_002296600.1 or WP_002294416.1

4. S-Adenosyl-L-methionine:5,7,4-trihydroxyflavone 4-O-methyltransferase
   S-Adenosyl-L-methionine + Apigenin ⇌ Acacetin + S-Adenosyl-L-homocysteine + H+  (cytosol)
   Genes: E6A31_RS06720 or HMPREF9525_RS05965

5. hydroxycinnamoyl-CoA:anthocyanidin 3,5-diglucoside 5-O-glucoside-6-O-hydroxycinnamoyltransferase
   Caffeoyl-CoA + Pelargonidin 3,5-di-beta-D-glucoside ⇌ CoA + H+ + Pelargonidin 3-glucoside 5-caffeoylglucoside  (cytosol)
   Genes: HMPREF9525_RS04230

6. hydroxycinnamoyl-CoA:anthocyanidin 3,5-diglucoside 5-O-glucoside-6-O-hydroxycinnamoyltransferase
   Caffeoyl-CoA + Delphinidin 3,5-diglucoside ⇌ CoA + Delphinidin 3-glucoside 5-caffoyl-glucoside + H+  (cytosol)
   Genes: HMPREF9525_RS04230

7. hydroxycinnamoyl-CoA:anthocyanidin 3,5-diglucoside 5-O-glucoside-6-O-hydroxycinnamoyltransferase
   4-coumaroyl-CoA(4-) + Pelargonidin 3,5-di-beta-D-glucoside ⇌ Pelargonidin 3-O-beta-D-glucoside 5-O-(6-coumaroyl-beta-D-glucoside) + CoA  (cytosol)
   Genes: HMPREF9525_RS04230

8. hydroxycinnamoyl-CoA:anthocyanidin 3,5-diglucoside 5-O-glucoside-6-O-hydroxycinnamoyltransferase
   4-coumaroyl-CoA(4-) + Delphinidin 3,5-diglucoside ⇌ Delphinidin 3-O-beta-D-glucoside 5-O-(6-coumaroyl-beta-D-glucoside) + CoA  (cytosol)
   Genes: HMPREF9525_RS04230

9. hydroxycinnamoyl-CoA:anthocyanidin 3,5-diglucoside 5-O-glucoside-6-O-hydroxycinnamoyltransferase
   Caffeoyl-CoA + Cyanin ⇌ Cyanidin 3-glucoside 5-caffeoylglucoside + CoA + H+  (cytosol)
   Genes: HMPREF9525_RS04230

10. hydroxycinnamoyl-CoA:anthocyanidin 3,5-diglucoside 5-O-glucoside-6-O-hydroxycinnamoyltransferase
   4-coumaroyl-CoA(4-) + Cyanin ⇌ Cyanidin 3-O-beta-D-glucoside 5-O-(6-coumaroyl-beta-D-glucoside) + CoA  (cytosol)
   Genes: HMPREF9525_RS04230

11. (R)-mandelate:NAD+ 2-oxidoreductase
   NAD+ + (R)-Mandelate ⇌ Benzoylformate + H+ + NADH  (cytosol)
   Genes: E6A31_RS02070 or HMPREF9525_RS09000

12. (R)-(+)-Citronellal:NAD+ Oxidoreductase
   H2O + NAD+ + (R)-(+)-Citronellal ⇌ Citronellate + 2 H+ + NADH  (cytosol)
   Genes: HMPREF9525_RS09000 or E6A31_RS02070

13. (S)-(-)-Citronellal:NAD+ Oxidoreductase
   H2O + NAD+ + (S)-3,7-Dimethyloct-6-enal ⇌ Citronellate + 2 H+ + NADH  (cytosol)
   Genes: HMPREF9525_RS09000 or E6A31_RS02070

14. violaxanthin-neoxanthin isomerase (epoxide-opening)
   Violaxanthin ⇌ Neoxanthin  (cytosol)
   Genes: HMPREF9525_RS01270 or E6A31_RS02800 or HMPREF9525_RS02150 or HMPREF9525_RS05725 or E6A31_RS05855 or E6A31_RS07370 or WP_002289593.1

15. violaxanthin-neoxanthin isomerase (epoxide-opening)
   9-cis-Neoxanthin ⇌ 9-cis-Violaxanthin  (cytosol)
   Genes: HMPREF9525_RS01270 or E6A31_RS02800 or HMPREF9525_RS05725 or HMPREF9525_RS02150 or E6A31_RS05855 or E6A31_RS07370 or WP_002289593.1

Subsystem: Flavonoid, isoflavonoid, and polyphenol metabolism